One subsystem of Achromobacter xylosoxidans GCA_003293615.1 (cristalzucsd/Achromobacter_xylosoxidans), a genome-scale metabolic model of Achromobacter xylosoxidans: 260 reactions and 219 genes (part 3 of 3).
The model file names no subsystems; reactions are grouped by the subsystem or pathway that their identifiers have in BiGG, VMH, KEGG or MetaCyc, so a group may be only a fragment of its pathway.

185. D-xylose transport via ABC system (periplasm)
   ATP [cytoplasm] + D-Xylose [periplasm] + H2O [cytoplasm] → H+ [cytoplasm] + ADP [cytoplasm] + Phosphate [cytoplasm] + D-Xylose [cytoplasm]
   Genes: G_AXA79220__46__1 [AXA79220.1] and G_AXA79221__46__1 [AXA79221.1] and G_AXA79222__46__1 [AXA79222.1]
   Rhea 29902, 29900; MetaNetX MNXR105268

186. D-allose transport via ABC system (periplasm)
   D-Allose [periplasm] + ATP [cytoplasm] + H2O [cytoplasm] → H+ [cytoplasm] + D-Allose [cytoplasm] + ADP [cytoplasm] + Phosphate [cytoplasm]
   Genes: G_AXA79221__46__1 [AXA79221.1]
   MetaNetX MNXR95775

187. D-ribose transport via ABC system (periplasm), EC 3.6.3.17
   ATP [cytoplasm] + D-Ribose [periplasm] + H2O [cytoplasm] → H+ [cytoplasm] + D-Ribose [cytoplasm] + ADP [cytoplasm] + Phosphate [cytoplasm]
   Genes: G_AXA79222__46__1 [AXA79222.1] and G_AXA79221__46__1 [AXA79221.1]
   Rhea 29904, 29905; MetaNetX MNXR104034

188. D-galactose transport via ABC system (periplasm), EC 3.6.3.17
   D-Galactose [periplasm] + ATP [cytoplasm] + H2O [cytoplasm] → H+ [cytoplasm] + ADP [cytoplasm] + Phosphate [cytoplasm] + D-Galactose [cytoplasm]
   Genes: G_AXA79222__46__1 [AXA79222.1] and G_AXA79221__46__1 [AXA79221.1]
   MetaNetX MNXR100023

189. Arsenite efflux via ATP hydrolysis (periplasm), EC 3.6.3.16
   Arsenite [cytoplasm] + ATP [cytoplasm] + H2O [cytoplasm] → H+ [cytoplasm] + ADP [cytoplasm] + Phosphate [cytoplasm] + Arsenite [periplasm]
   Genes: G_AXA79046__46__1 [AXA79046.1]
   Rhea 11351, 11348; MetaNetX MNXR96072

190. D-glucose transport via ABC system (periplasm), EC 3.6.3.17
   ATP [cytoplasm] + H2O [cytoplasm] + D-Glucose [periplasm] → H+ [cytoplasm] + ADP [cytoplasm] + Phosphate [cytoplasm] + D-Glucose [cytoplasm]
   Genes: G_AXA79221__46__1 [AXA79221.1] and G_AXA79222__46__1 [AXA79222.1]
   MetaNetX MNXR100236

191. Autoinducer-2 ABC transporter
   (2R,4S)-2-methyl-2,3,3,4-tetrahydroxytetrahydrofuran [periplasm] + ATP [cytoplasm] + H2O [cytoplasm] → H+ [cytoplasm] + (2R,4S)-2-methyl-2,3,3,4-tetrahydroxytetrahydrofuran [cytoplasm] + ADP [cytoplasm] + Phosphate [cytoplasm]
   Genes: G_AXA79221__46__1 [AXA79221.1]

192. Cyanate transport via proton symport (periplasm)
   H+ [periplasm] + Cyanate [periplasm] → H+ [cytoplasm] + Cyanate [cytoplasm]
   Genes: G_AXA80500__46__1 [AXA80500.1]
   Rhea 29233, 29232; MetaNetX MNXR96962

193. Cellobiose transport via PEPPyr PTS
   Phosphoenolpyruvate [cytoplasm] + Cellobiose [extracellular] → 6-Phospho-beta-D-glucosyl-(1,4)-D-glucose [cytoplasm] + Pyruvate [cytoplasm]
   Genes: G_AXA80243__46__1 [AXA80243.1] and G_AXA79608__46__1 [AXA79608.1]
   MetaNetX MNXR96586

194. Chitobiose transport via PEP:Pyr PTS (periplasm)
   N,N'-diacetylchitobiose [periplasm] + Phosphoenolpyruvate [cytoplasm] → Diacetylchitobiose-6-phosphate [cytoplasm] + Pyruvate [cytoplasm]
   Genes: G_AXA80243__46__1 [AXA80243.1] and G_AXA79608__46__1 [AXA79608.1]
   MetaNetX MNXR138170

195. Allantoin transport in via proton symport (periplasm)
   H+ [periplasm] + Allantoin [periplasm] ⇌ H+ [cytoplasm] + Allantoin [cytoplasm]
   Genes: G_AXA80397__46__1 [AXA80397.1]
   MetaNetX MNXR95770

196. Methylpshophonic acid abc transporter
   Methylphosphonic acid [periplasm] + ATP [cytoplasm] + H2O [cytoplasm] → H+ [cytoplasm] + Methylphosphonic acid [cytoplasm] + ADP [cytoplasm] + Phosphate [cytoplasm]
   Genes: G_AXA79405__46__1 [AXA79405.1] and G_AXA79407__46__1 [AXA79407.1] and (G_AXA79406__46__1 [AXA79406.1] or G_AXA79406__46__1 [AXA79406.1])

197. 3-(3-hydroxyphenyl)propionate transport via proton symport, reversible (periplasm)
   H+ [periplasm] + 3-(3-hydroxy-phenyl)propionate [periplasm] ⇌ H+ [cytoplasm] + 3-(3-hydroxy-phenyl)propionate [cytoplasm]
   Genes: G_AXA79303__46__1 [AXA79303.1]
   Rhea 28910, 28907; MetaNetX MNXR100696

198. 3-hydroxycinnamic acid transport via proton symport, reversible (periplasm)
   H+ [periplasm] + 3-hydroxycinnamic acid [periplasm] ⇌ H+ [cytoplasm] + 3-hydroxycinnamic acid [cytoplasm]
   Genes: G_AXA79303__46__1 [AXA79303.1]
   MetaNetX MNXR100570

199. Deoxyinosine transport in via proton symport (periplasm)
   Deoxyinosine [periplasm] + H+ [periplasm] → H+ [cytoplasm] + Deoxyinosine [cytoplasm]
   Genes: G_AXA78690__46__1 [AXA78690.1]
   Rhea 29971, 29972; MetaNetX MNXR97465

200. F- efflux transport
   Fluoride [cytoplasm] → Fluoride [periplasm]
   Genes: G_AXA76720__46__1 [AXA76720.1]

201. Na+/Proline-L symporter (periplasm)
   Sodium [periplasm] + L-Proline [periplasm] → L-Proline [cytoplasm] + Sodium [cytoplasm]
   Genes: G_AXA75250__46__1 [AXA75250.1]
   Rhea 28968, 28969; MetaNetX MNXR103197

202. Indole transport via proton symport, irreversible (periplasm)
   H+ [cytoplasm] + Indole [cytoplasm] → H+ [periplasm] + Indole [periplasm]
   Genes: G_AXA77377__46__1 [AXA77377.1] and G_AXA77376__46__1 [AXA77376.1] and G_AXA75468__46__1 [AXA75468.1]
   Rhea 29228, 29227; MetaNetX MNXR100835

203. L-aspartate transport via ABC system (periplasm), EC 3.6.3.21
   ATP [cytoplasm] + L-Aspartate [periplasm] + H2O [cytoplasm] → H+ [cytoplasm] + L-Aspartate [cytoplasm] + ADP [cytoplasm] + Phosphate [cytoplasm]
   Genes: (G_AXA74996__46__1 [AXA74996.1] or G_AXA75493__46__1 [AXA75493.1] or G_AXA78092__46__1 [AXA78092.1]) and (G_AXA74994__46__1 [AXA74994.1] or G_AXA75491__46__1 [AXA75491.1] or G_AXA77988__46__1 [AXA77988.1] or G_AXA79376__46__1 [AXA79376.1] or G_AXA77116__46__1 [AXA77116.1] or G_AXA76930__46__1 [AXA76930.1]) and (G_AXA74995__46__1 [AXA74995.1] or G_AXA75492__46__1 [AXA75492.1] or G_AXA75575__46__1 [AXA75575.1] or G_AXA77878__46__1 [AXA77878.1]) and G_AXA74997__46__1 [AXA74997.1]
   Rhea 29039, 29040; MetaNetX MNXR96103

204. L-glutamate transport via ABC system (periplasm), EC 3.6.3.21
   ATP [cytoplasm] + H2O [cytoplasm] + L-Glutamate [periplasm] → H+ [cytoplasm] + ADP [cytoplasm] + Phosphate [cytoplasm] + L-Glutamate [cytoplasm]
   Genes: G_AXA74996__46__1 [AXA74996.1] and G_AXA74994__46__1 [AXA74994.1] and G_AXA74995__46__1 [AXA74995.1] and G_AXA74997__46__1 [AXA74997.1]
   Rhea 29038, 29035; MetaNetX MNXR100299

205. Maltose transport via ABC system (periplasm), EC 3.6.3.19
   Maltose [periplasm] + ATP [cytoplasm] + H2O [cytoplasm] → H+ [cytoplasm] + Maltose [cytoplasm] + ADP [cytoplasm] + Phosphate [cytoplasm]
   Genes: G_AXA75044__46__1 [AXA75044.1] and G_AXA75532__46__1 [AXA75532.1] and G_AXA80149__46__1 [AXA80149.1] and G_AXA75583__46__1 [AXA75583.1] and G_AXA75585__46__1 [AXA75585.1] and G_AXA76081__46__1 [AXA76081.1] and G_AXA76663__46__1 [AXA76663.1] and G_AXA76799__46__1 [AXA76799.1] and G_AXA77981__46__1 [AXA77981.1] and G_AXA77894__46__1 [AXA77894.1] and G_AXA77594__46__1 [AXA77594.1] and G_AXA78240__46__1 [AXA78240.1] and G_AXA79322__46__1 [AXA79322.1] and G_AXA79334__46__1 [AXA79334.1] and G_AXA77082__46__1 [AXA77082.1] and G_AXA77081__46__1 [AXA77081.1]
   Rhea 22134, 22135; MetaNetX MNXR101362

206. Maltohexaose transport via ABC system (periplasm)
   ATP [cytoplasm] + H2O [cytoplasm] + Maltohexaose [periplasm] → H+ [cytoplasm] + ADP [cytoplasm] + Phosphate [cytoplasm] + Maltohexaose [cytoplasm]
   Genes: G_AXA75044__46__1 [AXA75044.1] and G_AXA75532__46__1 [AXA75532.1] and G_AXA80149__46__1 [AXA80149.1] and G_AXA75583__46__1 [AXA75583.1] and G_AXA75585__46__1 [AXA75585.1] and G_AXA76081__46__1 [AXA76081.1] and G_AXA76663__46__1 [AXA76663.1] and G_AXA76799__46__1 [AXA76799.1] and G_AXA77981__46__1 [AXA77981.1] and G_AXA77894__46__1 [AXA77894.1] and G_AXA77594__46__1 [AXA77594.1] and G_AXA78240__46__1 [AXA78240.1] and G_AXA79322__46__1 [AXA79322.1] and G_AXA79334__46__1 [AXA79334.1] and G_AXA77082__46__1 [AXA77082.1] and G_AXA77081__46__1 [AXA77081.1]
   MetaNetX MNXR101353

207. Maltotriose transport via ABC system (periplasm), EC 3.6.3
   ATP [cytoplasm] + Maltotriose [periplasm] + H2O [cytoplasm] → H+ [cytoplasm] + ADP [cytoplasm] + Phosphate [cytoplasm] + Maltotriose [cytoplasm]
   Genes: G_AXA75044__46__1 [AXA75044.1] and G_AXA75532__46__1 [AXA75532.1] and G_AXA80149__46__1 [AXA80149.1] and G_AXA75583__46__1 [AXA75583.1] and G_AXA75585__46__1 [AXA75585.1] and G_AXA76081__46__1 [AXA76081.1] and G_AXA76663__46__1 [AXA76663.1] and G_AXA76799__46__1 [AXA76799.1] and G_AXA77981__46__1 [AXA77981.1] and G_AXA77894__46__1 [AXA77894.1] and G_AXA77594__46__1 [AXA77594.1] and G_AXA78240__46__1 [AXA78240.1] and G_AXA79322__46__1 [AXA79322.1] and G_AXA79334__46__1 [AXA79334.1] and G_AXA77082__46__1 [AXA77082.1] and G_AXA77081__46__1 [AXA77081.1]
   MetaNetX MNXR101358

208. Maltotetraose transport via ABC system (periplasm), EC 3.6.3
   Maltotetraose [periplasm] + ATP [cytoplasm] + H2O [cytoplasm] → H+ [cytoplasm] + ADP [cytoplasm] + Phosphate [cytoplasm] + Maltotetraose [cytoplasm]
   Genes: G_AXA75044__46__1 [AXA75044.1] and G_AXA75532__46__1 [AXA75532.1] and G_AXA80149__46__1 [AXA80149.1] and G_AXA75583__46__1 [AXA75583.1] and G_AXA75585__46__1 [AXA75585.1] and G_AXA76081__46__1 [AXA76081.1] and G_AXA76663__46__1 [AXA76663.1] and G_AXA76799__46__1 [AXA76799.1] and G_AXA77981__46__1 [AXA77981.1] and G_AXA77894__46__1 [AXA77894.1] and G_AXA77594__46__1 [AXA77594.1] and G_AXA78240__46__1 [AXA78240.1] and G_AXA79322__46__1 [AXA79322.1] and G_AXA79334__46__1 [AXA79334.1] and G_AXA77082__46__1 [AXA77082.1] and G_AXA77081__46__1 [AXA77081.1]
   MetaNetX MNXR101360

209. D-xylose transport in via proton symport (periplasm)
   H+ [periplasm] + D-Xylose [periplasm] → H+ [cytoplasm] + D-Xylose [cytoplasm]
   Genes: G_AXA78229__46__1 [AXA78229.1]
   Rhea 28959, 28960; MetaNetX MNXR105271

210. Thiamine transport via ABC system (periplasm)
   ATP [cytoplasm] + H2O [cytoplasm] + Thiamin [periplasm] → H+ [cytoplasm] + ADP [cytoplasm] + Phosphate [cytoplasm] + Thiamin [cytoplasm]
   Genes: G_AXA75018__46__1 [AXA75018.1]
   MetaNetX MNXR138862

211. Guanosine transport out via proton antiport (periplasm)
   H+ [periplasm] + Guanosine [cytoplasm] → H+ [cytoplasm] + Guanosine [periplasm]
   Genes: G_AXA80287__46__1 [AXA80287.1]

212. Ethanesulfonate transport via ABC system (periplasm)
   ATP [cytoplasm] + H2O [cytoplasm] + Ethanesulfonate [periplasm] → H+ [cytoplasm] + ADP [cytoplasm] + Phosphate [cytoplasm] + Ethanesulfonate [cytoplasm]
   Genes: G_AXA75309__46__1 [AXA75309.1] and G_AXA75304__46__1 [AXA75304.1] and G_AXA75302__46__1 [AXA75302.1]
   MetaNetX MNXR97977

213. Deoxyuridine transport in via proton symport (periplasm)
   H+ [periplasm] + Deoxyuridine [periplasm] → Deoxyuridine [cytoplasm] + H+ [cytoplasm]
   Genes: G_AXA78651__46__1 [AXA78651.1]
   Rhea 29970, 29969; MetaNetX MNXR97820

214. 3-phenylpropionate transport via proton symport, reversible (periplasm)
   Phenylpropanoate [periplasm] + H+ [periplasm] ⇌ H+ [cytoplasm] + Phenylpropanoate [cytoplasm]
   Genes: G_AXA78035__46__1 [AXA78035.1]
   MetaNetX MNXR103135

215. Na+/Propionate symporter (periplasm)
   Sodium [periplasm] + Propionate (n-C3:0) [periplasm] → Propionate (n-C3:0) [cytoplasm] + Sodium [cytoplasm]
   Genes: G_AXA78573__46__1 [AXA78573.1]
   MetaNetX MNXR103093

216. Adenosylcobalamin transport via ABC system (periplasm)
   ATP [cytoplasm] + Adenosylcobalamin [periplasm] + H2O [cytoplasm] → Adenosylcobalamin [cytoplasm] + H+ [cytoplasm] + ADP [cytoplasm] + Phosphate [cytoplasm]
   Genes: G_AXA79534__46__1 [AXA79534.1] and G_AXA79533__46__1 [AXA79533.1]
   MetaNetX MNXR95471

217. Coprogen transport via ABC system (periplasm)
   ATP [cytoplasm] + H2O [cytoplasm] + Coprogen [periplasm] → H+ [cytoplasm] + ADP [cytoplasm] + Phosphate [cytoplasm] + Coprogen [cytoplasm]
   Genes: G_AXA79534__46__1 [AXA79534.1] and G_AXA80341__46__1 [AXA80341.1]
   MetaNetX MNXR96873

218. L-histidine transport via ABC system (periplasm), EC 3.6.3.21
   L-Histidine [periplasm] + ATP [cytoplasm] + H2O [cytoplasm] → H+ [cytoplasm] + ADP [cytoplasm] + Phosphate [cytoplasm] + L-Histidine [cytoplasm]
   Genes: (G_AXA78555__46__1 [AXA78555.1] and G_AXA80494__46__1 [AXA80494.1]) or G_AXA79550__46__1 [AXA79550.1] or G_AXA79551__46__1 [AXA79551.1]
   Rhea 29893, 29894; MetaNetX MNXR100644

219. Orotate transport via proton symport (2 H) (periplasm)
   2 H+ [periplasm] + Orotate [periplasm] → 2 H+ [cytoplasm] + Orotate [cytoplasm]
   Genes: G_AXA79679__46__1 [AXA79679.1]
   Rhea 29349, 29348; MetaNetX MNXR102229

220. Protoheme transport via ABC system (periplasm), EC 3.6.3.41
   ATP [cytoplasm] + H2O [cytoplasm] + Protoheme [cytoplasm] → H+ [cytoplasm] + Protoheme [periplasm] + ADP [cytoplasm] + Phosphate [cytoplasm]
   Genes: (G_AXA77238__46__1 [AXA77238.1] or G_AXA80276__46__1 [AXA80276.1]) and G_AXA77240__46__1 [AXA77240.1] and G_AXA77239__46__1 [AXA77239.1] and G_AXA80276__46__1 [AXA80276.1]
   Rhea 19261, 19262; MetaNetX MNXR102624

221. D-alanyl-D-alanine (DalaDala) transport via ABC system (periplasm)
   D-Alanyl-D-alanine [periplasm] + ATP [cytoplasm] + H2O [cytoplasm] → H+ [cytoplasm] + ADP [cytoplasm] + Phosphate [cytoplasm] + D-Alanyl-D-alanine [cytoplasm]
   MetaNetX MNXR95677

222. D-alanine transport in via proton symport (periplasm)
   H+ [periplasm] + D-Alanine [periplasm] → H+ [cytoplasm] + D-Alanine [cytoplasm]
   Rhea 28903, 28904; MetaNetX MNXR97135

223. L-threonine transport via ABC system (periplasm)
   ATP [cytoplasm] + L-Threonine [periplasm] + H2O [cytoplasm] → L-Threonine [cytoplasm] + H+ [cytoplasm] + ADP [cytoplasm] + Phosphate [cytoplasm]
   Genes: (G_AXA76489__46__1 [AXA76489.1] or G_AXA77714__46__1 [AXA77714.1] or G_AXA77714__46__1 [AXA77714.1] or G_AXA77641__46__1 [AXA77641.1] or G_AXA78568__46__1 [AXA78568.1] or G_AXA77062__46__1 [AXA77062.1] or G_AXA77028__46__1 [AXA77028.1]) and (G_AXA77713__46__1 [AXA77713.1] or G_AXA77640__46__1 [AXA77640.1] or G_AXA78569__46__1 [AXA78569.1] or G_AXA79236__46__1 [AXA79236.1] or G_AXA77063__46__1 [AXA77063.1] or G_AXA77029__46__1 [AXA77029.1]) and (G_AXA77712__46__1 [AXA77712.1] or G_AXA78570__46__1 [AXA78570.1] or G_AXA77064__46__1 [AXA77064.1]) and (G_AXA77711__46__1 [AXA77711.1] or G_AXA78571__46__1 [AXA78571.1] or G_AXA77065__46__1 [AXA77065.1]) and (G_AXA77710__46__1 [AXA77710.1] or G_AXA77699__46__1 [AXA77699.1])
   MetaNetX MNXR104849

224. L-threonine efflux transport via proton antiport (periplasm)
   L-Threonine [cytoplasm] + H+ [periplasm] → H+ [cytoplasm] + L-Threonine [periplasm]
   Genes: G_AXA76998__46__1 [AXA76998.1]
   Rhea 28997, 28998; MetaNetX MNXR104851

225. L-threonine  via sodium symport (periplasm)
   Sodium [periplasm] + L-Threonine [periplasm] → L-Threonine [cytoplasm] + Sodium [cytoplasm]
   Genes: G_AXA80330__46__1 [AXA80330.1]
   MetaNetX MNXR104842

226. L-threonine reversible transport via proton symport (periplasm)
   H+ [periplasm] + L-Threonine [periplasm] → L-Threonine [cytoplasm] + H+ [cytoplasm]
   Genes: G_AXA77316__46__1 [AXA77316.1] or G_AXA77468__46__1 [AXA77468.1]
   Rhea 28886, 28885; MetaNetX MNXR104850

227. Choline transport via ABC system (periplasm)
   ATP [cytoplasm] + Choline [periplasm] + H2O [cytoplasm] → H+ [cytoplasm] + Choline [cytoplasm] + ADP [cytoplasm] + Phosphate [cytoplasm]
   Genes: G_AXA79229__46__1 [AXA79229.1] and G_AXA79228__46__1 [AXA79228.1] and G_AXA79227__46__1 [AXA79227.1]
   Rhea 38715, 38718; MetaNetX MNXR96691

228. Choline transport via proton antiport (periplasm)
   H+ [periplasm] + Choline [cytoplasm] → H+ [cytoplasm] + Choline [periplasm]
   Genes: G_AXA76010__46__1 [AXA76010.1]

229. Choline transport via proton symport (periplasm)
   H+ [periplasm] + Choline [periplasm] → H+ [cytoplasm] + Choline [cytoplasm]
   Genes: G_AXA76112__46__1 [AXA76112.1]
   Rhea 28843, 28845; MetaNetX MNXR96692

230. Formate transport via diffusion (cytoplasm to periplasm)
   Formate [cytoplasm] → Formate [periplasm]
   Rhea 29681, 29680; MetaNetX MNXR99620

231. Formate transport via proton symport (uptake only, periplasm)
   H+ [periplasm] + Formate [periplasm] → H+ [cytoplasm] + Formate [cytoplasm]
   Genes: G_AXA79495__46__1 [AXA79495.1]
   MetaNetX MNXR99621

232. L-leucine transport via ABC system (periplasm)
   ATP [cytoplasm] + H2O [cytoplasm] + L-Leucine [periplasm] → H+ [cytoplasm] + ADP [cytoplasm] + Phosphate [cytoplasm] + L-Leucine [cytoplasm]
   Genes: (G_AXA76489__46__1 [AXA76489.1] or G_AXA77714__46__1 [AXA77714.1] or G_AXA77714__46__1 [AXA77714.1] or G_AXA77641__46__1 [AXA77641.1] or G_AXA78568__46__1 [AXA78568.1] or G_AXA77062__46__1 [AXA77062.1] or G_AXA77028__46__1 [AXA77028.1]) and (G_AXA77713__46__1 [AXA77713.1] or G_AXA77640__46__1 [AXA77640.1] or G_AXA78569__46__1 [AXA78569.1] or G_AXA79236__46__1 [AXA79236.1] or G_AXA77063__46__1 [AXA77063.1] or G_AXA77029__46__1 [AXA77029.1]) and (G_AXA77712__46__1 [AXA77712.1] or G_AXA78570__46__1 [AXA78570.1] or G_AXA77064__46__1 [AXA77064.1]) and (G_AXA77711__46__1 [AXA77711.1] or G_AXA78571__46__1 [AXA78571.1] or G_AXA77065__46__1 [AXA77065.1]) and (G_AXA77710__46__1 [AXA77710.1] or G_AXA77699__46__1 [AXA77699.1])
   Rhea 29810, 29808; MetaNetX MNXR101054

233. L-leucine transport out via proton antiport (periplasm)
   H+ [periplasm] + L-Leucine [cytoplasm] → H+ [cytoplasm] + L-Leucine [periplasm]
   Genes: G_AXA79073__46__1 [AXA79073.1]

234. L-methionine transport via ABC system (periplasm)
   ATP [cytoplasm] + L-Methionine [periplasm] + H2O [cytoplasm] → H+ [cytoplasm] + ADP [cytoplasm] + L-Methionine [cytoplasm] + Phosphate [cytoplasm]
   Genes: ((G_AXA75300__46__1 [AXA75300.1] or G_AXA75308__46__1 [AXA75308.1] or G_AXA75777__46__1 [AXA75777.1] or G_AXA77726__46__1 [AXA77726.1] or G_AXA78706__46__1 [AXA78706.1] or G_AXA77008__46__1 [AXA77008.1] or G_AXA76893__46__1 [AXA76893.1]) and (G_AXA75306__46__1 [AXA75306.1] or G_AXA75775__46__1 [AXA75775.1] or G_AXA75775__46__1 [AXA75775.1])) or G_AXA75307__46__1 [AXA75307.1] or G_AXA75776__46__1 [AXA75776.1] or G_AXA78704__46__1 [AXA78704.1]
   Rhea 29780, 29779; MetaNetX MNXR101489

235. L-methionine tranport out via proton antiport (periplasm)
   H+ [periplasm] + L-Methionine [cytoplasm] → H+ [cytoplasm] + L-Methionine [periplasm]
   Genes: G_AXA79073__46__1 [AXA79073.1]

236. L-serine via sodium symport (periplasm)
   Sodium [periplasm] + L-Serine [periplasm] → L-Serine [cytoplasm] + Sodium [cytoplasm]
   Rhea 29576, 29577; MetaNetX MNXR104346

237. L-serine export via facilitated transport
   L-Serine [cytoplasm] → L-Serine [periplasm]
   Genes: G_AXA74999__46__1 [AXA74999.1]

238. L-serine reversible transport via proton symport (periplasm)
   H+ [periplasm] + L-Serine [periplasm] → H+ [cytoplasm] + L-Serine [cytoplasm]
   Rhea 28888, 28887; MetaNetX MNXR104352

239. Glycine betaine transport via ABC system (periplasm)
   ATP [cytoplasm] + H2O [cytoplasm] + Glycine betaine [periplasm] → H+ [cytoplasm] + Glycine betaine [cytoplasm] + ADP [cytoplasm] + Phosphate [cytoplasm]
   Genes: G_AXA79228__46__1 [AXA79228.1]
   Rhea 32784, 32785; MetaNetX MNXR100314

240. Glycine betaine transport via proton antiport (periplasm)
   Glycine betaine [cytoplasm] + H+ [periplasm] → H+ [cytoplasm] + Glycine betaine [periplasm]
   Genes: G_AXA79228__46__1 [AXA79228.1]

241. Glycine betaine transport via proton symport (periplasm)
   H+ [periplasm] + Glycine betaine [periplasm] → H+ [cytoplasm] + Glycine betaine [cytoplasm]
   Genes: G_AXA76112__46__1 [AXA76112.1]
   MetaNetX MNXR100315

242. L-cysteine export via facilitated transport
   L-Cysteine [cytoplasm] → L-Cysteine [periplasm]
   Genes: G_AXA74999__46__1 [AXA74999.1] or G_AXA76872__46__1 [AXA76872.1] or G_AXA75072__46__1 [AXA75072.1] or G_AXA75108__46__1 [AXA75108.1] or G_AXA75137__46__1 [AXA75137.1] or G_AXA75695__46__1 [AXA75695.1] or G_AXA76861__46__1 [AXA76861.1] or G_AXA78737__46__1 [AXA78737.1] or G_AXA79073__46__1 [AXA79073.1] or G_AXA77001__46__1 [AXA77001.1] or G_AXA76944__46__1 [AXA76944.1] or G_AXA76944__46__1 [AXA76944.1]
   Rhea 29655, 29656; MetaNetX MNXR97029

243. L-cysteine uptake via ABC system (periplasm), EC 3.6.3.21
   ATP [cytoplasm] + L-Cysteine [periplasm] + H2O [cytoplasm] → H+ [cytoplasm] + ADP [cytoplasm] + Phosphate [cytoplasm] + L-Cysteine [cytoplasm]
   Genes: G_AXA76673__46__1 [AXA76673.1] and G_AXA79550__46__1 [AXA79550.1] and G_AXA80494__46__1 [AXA80494.1]
   Rhea 32798, 32796; MetaNetX MNXR97025

244. L-cysteine export via ABC system (cytoplasm to periplasm), EC 3.6.3.21
   L-Cysteine [cytoplasm] + ATP [cytoplasm] + H2O [cytoplasm] → H+ [cytoplasm] + ADP [cytoplasm] + Phosphate [cytoplasm] + L-Cysteine [periplasm]
   Genes: G_AXA77303__46__1 [AXA77303.1] and G_AXA76917__46__1 [AXA76917.1]
   Rhea 32796, 32797; MetaNetX MNXR97026

245. Uracil transport in via proton symport (periplasm)
   H+ [periplasm] + Uracil [periplasm] → H+ [cytoplasm] + Uracil [cytoplasm]
   Genes: G_AXA79318__46__1 [AXA79318.1] or G_AXA79318__46__1 [AXA79318.1]
   Rhea 29242, 29239; MetaNetX MNXR105148

246. Uracil export via facillitated diffusion (periplasm)
   Uracil [cytoplasm] → Uracil [periplasm]

247. Glutathione export via ABC system (cytoplasm to periplasm)
   Reduced glutathione [cytoplasm] + ATP [cytoplasm] + H2O [cytoplasm] → H+ [cytoplasm] + ADP [cytoplasm] + Phosphate [cytoplasm] + Reduced glutathione [periplasm]
   Genes: G_AXA76918__46__1 [AXA76918.1] and (G_AXA76917__46__1 [AXA76917.1] or G_AXA76917__46__1 [AXA76917.1])
   Rhea 29788, 29791; MetaNetX MNXR100447

248. Reduced glutathione via ABC system (periplasm)
   ATP [cytoplasm] + H2O [cytoplasm] + Reduced glutathione [periplasm] → H+ [cytoplasm] + Reduced glutathione [cytoplasm] + ADP [cytoplasm] + Phosphate [cytoplasm]
   Genes: G_AXA76253__46__1 [AXA76253.1] and G_AXA76252__46__1 [AXA76252.1] and (G_AXA76250__46__1 [AXA76250.1] or G_AXA76250__46__1 [AXA76250.1] or G_AXA76250__46__1 [AXA76250.1] or G_AXA77370__46__1 [AXA77370.1]) and G_AXA76251__46__1 [AXA76251.1]
   Rhea 29788, 29787; MetaNetX MNXR100448

249. L-lysine transport out via proton antiport (cytoplasm to periplasm)
   H+ [periplasm] + L-Lysine [cytoplasm] → H+ [cytoplasm] + L-Lysine [periplasm]
   Genes: G_AXA79299__46__1 [AXA79299.1] or G_AXA76872__46__1 [AXA76872.1] or G_AXA75072__46__1 [AXA75072.1] or G_AXA75108__46__1 [AXA75108.1] or G_AXA75137__46__1 [AXA75137.1] or G_AXA75695__46__1 [AXA75695.1] or G_AXA76861__46__1 [AXA76861.1] or G_AXA78737__46__1 [AXA78737.1] or G_AXA79073__46__1 [AXA79073.1] or G_AXA77001__46__1 [AXA77001.1] or G_AXA76944__46__1 [AXA76944.1] or G_AXA76944__46__1 [AXA76944.1]
   MetaNetX MNXR101267

250. L-lysine transport in via proton symport (periplasm)
   H+ [periplasm] + L-Lysine [periplasm] → H+ [cytoplasm] + L-Lysine [cytoplasm]
   Genes: G_AXA77665__46__1 [AXA77665.1] or G_AXA78077__46__1 [AXA78077.1]
   Rhea 28913, 28914; MetaNetX MNXR101266

251. L-lysine transport via ABC system (periplasm), EC 3.6.3.21
   ATP [cytoplasm] + H2O [cytoplasm] + L-Lysine [periplasm] → H+ [cytoplasm] + ADP [cytoplasm] + Phosphate [cytoplasm] + L-Lysine [cytoplasm]
   Genes: G_AXA78555__46__1 [AXA78555.1] and G_AXA80494__46__1 [AXA80494.1] and G_AXA79550__46__1 [AXA79550.1]
   Rhea 29887, 29888; MetaNetX MNXR101265

252. L-arginine transport out via proton antiport (cytoplasm to periplasm)
   L-Arginine [cytoplasm] + H+ [periplasm] → H+ [cytoplasm] + L-Arginine [periplasm]
   Genes: G_AXA79299__46__1 [AXA79299.1] or G_AXA76872__46__1 [AXA76872.1]
   MetaNetX MNXR95954

253. Arginine/agmatine antiport (periplasm)
   Agmatine [cytoplasm] + L-Arginine [periplasm] ⇌ L-Arginine [cytoplasm] + Agmatine [periplasm]
   Genes: G_AXA75854__46__1 [AXA75854.1]
   Rhea 29654, 29653; MetaNetX MNXR95938

254. L-arginine transport via ABC system (periplasm), EC 3.6.3.21
   ATP [cytoplasm] + H2O [cytoplasm] + L-Arginine [periplasm] → H+ [cytoplasm] + L-Arginine [cytoplasm] + ADP [cytoplasm] + Phosphate [cytoplasm]
   Genes: (G_AXA77510__46__1 [AXA77510.1] and G_AXA80494__46__1 [AXA80494.1] and G_AXA79550__46__1 [AXA79550.1]) or (G_AXA78555__46__1 [AXA78555.1] and G_AXA80494__46__1 [AXA80494.1] and G_AXA77930__46__1 [AXA77930.1] and G_AXA77510__46__1 [AXA77510.1] and G_AXA77929__46__1 [AXA77929.1])
   Rhea 29880, 29882; MetaNetX MNXR95952

255. Glycine transport in via proton symport (periplasm)
   H+ [periplasm] + Glycine [periplasm] → H+ [cytoplasm] + Glycine [cytoplasm]
   Genes: G_AXA76112__46__1 [AXA76112.1]
   Rhea 28901, 28902; MetaNetX MNXR100368

256. Glycine transport via facillitated diffusion
   Glycine [cytoplasm] ⇌ Glycine [periplasm]
   Genes: G_AXA78516__46__1 [AXA78516.1]

257. Spermidine transport out via proton antiport (periplasm)
   H+ [periplasm] + Spermidine [cytoplasm] → H+ [cytoplasm] + Spermidine [periplasm]
   Genes: G_AXA76010__46__1 [AXA76010.1]
   Rhea 28737, 28738; MetaNetX MNXR104497

258. Spermidine transport via ABC system (periplasm), EC 3.6.3.31
   ATP [cytoplasm] + Spermidine [periplasm] + H2O [cytoplasm] → H+ [cytoplasm] + ADP [cytoplasm] + Phosphate [cytoplasm] + Spermidine [cytoplasm]
   Genes: (G_AXA76588__46__1 [AXA76588.1] and G_AXA76591__46__1 [AXA76591.1] and G_AXA79274__46__1 [AXA79274.1] and G_AXA76590__46__1 [AXA76590.1]) or G_AXA79275__46__1 [AXA79275.1]
   Rhea 30000, 29999; MetaNetX MNXR104494

259. Inosine transport in via proton symport (periplasm)
   H+ [periplasm] + Inosine [periplasm] → H+ [cytoplasm] + Inosine [cytoplasm]
   Genes: G_AXA75027__46__1 [AXA75027.1] and G_AXA75030__46__1 [AXA75030.1]
   Rhea 29965, 29964; MetaNetX MNXR100850

260. Inosine transport out via proton antiport (perisplasm)
   H+ [periplasm] + Inosine [cytoplasm] → H+ [cytoplasm] + Inosine [periplasm]
   Genes: G_AXA80287__46__1 [AXA80287.1]

Subsystem: Transport, Inner Membrane